One subsystem of SRR22360817_bin.27 (ParkinsonLab/Chicken_microbiome), a genome-scale metabolic model of an organism or community that the file does not name: 6 reactions and 2 genes.

reaction | equation | compartment | EC | gene rule | PMID
D-glucuronate aldose-ketose-isomerase | Glucuronate ⇌ D-Fructuronate | cytosol | 5.3.1.12 | k141_158003_10313_11593 | -
D-glucuronate aldose-ketose-isomerase | beta-D-Glucuronic acid ⇌ D-Fructuronate | cytosol | 5.3.1.12 | k141_158003_10313_11593 | -
ATP:2-dehydro-3-deoxy-D-gluconate 6-phosphotransferase | ATP + 2-keto-3-deoxygluconate → H+ + ADP + 2-Keto-3-deoxy-6-phosphogluconate | cytosol | 2.7.1.178, 2.7.1.45 | k141_206183_4187_5080 | -
D-Galacturonate aldose-ketose-isomerase | D-Galacturonate ⇌ D-Tagaturonate | cytosol | 5.3.1.12 | k141_158003_10313_11593 | -
D-Galacturonate aldose-ketose-isomerase | galacturonate ⇌ D-Tagaturonate | cytosol | 5.3.1.12 | k141_158003_10313_11593 | -
ATP:2-dehydro-3-deoxy-D-gluconate 6-phosphotransferase | ATP + 2-keto-3-deoxygluconate → H+ + ADP + 2-Dehydro-3-deoxy-D-galactonate 6-phosphate | cytosol | 2.7.1.178, 2.7.1.45 | k141_206183_4187_5080 | -

Subsystem: D-galacturonate degradation I